A KEGG organism pathway
Organism: Sphingomonas sp. NIC1 (Prokaryotes > Bacteria > Alphaproteobacteria > Sphingomonas)
The steps and any description are KEGG's general ones. This genome's genes are matched to them by orthology.

[Reaction sequence 1]
1) D-Fructose 6-phosphate => D-Glucosamine 6-phosphate. L-Glutamine + D-Fructose 6-phosphate <=> L-Glutamate + D-Glucosamine 6-phosphate (R00768, EC 2.6.1.16). Catalysed by glutamine---fructose-6-phosphate transaminase (isomerizing): A7E77_02870, A7E77_11880.
2) D-Glucosamine 6-phosphate => alpha-D-Glucosamine 1-phosphate. alpha-D-Glucosamine 1-phosphate <=> D-Glucosamine 6-phosphate (R02060, EC 5.4.2.10). Catalysed by phosphoglucosamine mutase: A7E77_05775.
3) alpha-D-Glucosamine 1-phosphate => N-Acetyl-alpha-D-glucosamine 1-phosphate. Acetyl-CoA + alpha-D-Glucosamine 1-phosphate <=> CoA + N-Acetyl-alpha-D-glucosamine 1-phosphate (R05332, EC 2.3.1.157). Catalysed by bifunctional UDP-N-acetylglucosamine pyrophosphorylase / glucosamine-1-phosphate N-acetyltransferase: A7E77_02875.
4) N-Acetyl-alpha-D-glucosamine 1-phosphate => UDP-N-acetyl-alpha-D-glucosamine. UTP + N-Acetyl-alpha-D-glucosamine 1-phosphate <=> Diphosphate + UDP-N-acetyl-alpha-D-glucosamine (R00416, EC 2.7.7.23). Catalysed by bifunctional UDP-N-acetylglucosamine pyrophosphorylase / glucosamine-1-phosphate N-acetyltransferase: A7E77_02875.
5) UDP-N-acetyl-alpha-D-glucosamine => UDP-N-acetyl-3-(1-carboxyvinyl)-D-glucosamine. Phosphoenolpyruvate + UDP-N-acetyl-alpha-D-glucosamine <=> UDP-N-acetyl-3-(1-carboxyvinyl)-D-glucosamine + Orthophosphate (R00660, EC 2.5.1.7). Catalysed by UDP-N-acetylglucosamine 1-carboxyvinyltransferase: A7E77_06600.
6) UDP-N-acetyl-3-(1-carboxyvinyl)-D-glucosamine => UDP-N-acetylmuramate. UDP-N-acetylmuramate + NAD+ <=> UDP-N-acetyl-3-(1-carboxyvinyl)-D-glucosamine + NADH + H+ (R03191, EC 1.3.1.98). Catalysed by UDP-N-acetylmuramate dehydrogenase: A7E77_03215. Alternatively: UDP-N-acetylmuramate + NADP+ <=> UDP-N-acetyl-3-(1-carboxyvinyl)-D-glucosamine + NADPH + H+ (R03192, EC 1.3.1.98). Catalysed by UDP-N-acetylmuramate dehydrogenase: A7E77_03215.

[Reaction sequence 2]
1) alpha-D-Glucose => alpha-D-Glucose 6-phosphate. ATP + alpha-D-Glucose <=> ADP + alpha-D-Glucose 6-phosphate (R01786, EC 2.7.1.2). Catalysed by glucokinase: A7E77_00495.
2) alpha-D-Glucose 6-phosphate => D-Glucose 1-phosphate. D-Glucose 1-phosphate <=> alpha-D-Glucose 6-phosphate (R00959, EC 5.4.2.2). Catalysed by phosphoglucomutase: A7E77_14615.
3) D-Glucose 1-phosphate => UDP-glucose. UTP + D-Glucose 1-phosphate <=> Diphosphate + UDP-glucose (R00289, EC 2.7.7.9). Catalysed by UTP--glucose-1-phosphate uridylyltransferase: A7E77_13240.

[Reaction sequence 3]
1) D-Fructose 6-phosphate <=> D-Mannose 6-phosphate. D-Mannose 6-phosphate <=> D-Fructose 6-phosphate (R00772, EC 5.3.1.8). Catalysed by mannose-6-phosphate isomerase: A7E77_14840.
2) D-Mannose 6-phosphate <=> D-Mannose 1-phosphate (R01818, EC 5.4.2.8). Catalysed by phosphomannomutase: A7E77_08550.
3) D-Mannose 1-phosphate => GDP-mannose. GTP + D-Mannose 1-phosphate <=> Diphosphate + GDP-mannose (R00885, EC 2.7.7.13). Catalysed by mannose-1-phosphate guanylyltransferase: A7E77_09585.

[Reaction sequence 4]
1) UDP-glucose => UDP-glucuronate. UDP-glucose + H2O + 2 NAD+ <=> UDP-glucuronate + 2 NADH + 2 H+ (R00286, EC 1.1.1.22). Catalysed by UDPglucose 6-dehydrogenase: A7E77_05525.
2) UDP-glucuronate <=> UDP-D-galacturonate (R01385, EC 5.1.3.6). Catalysed by UDP-glucuronate 4-epimerase: A7E77_15655.

[Reaction sequence 5]
1) UDP-N-acetyl-alpha-D-glucosamine <=> UDP-N-acetyl-D-mannosamine (R00420, EC 5.1.3.14). Catalysed by UDP-N-acetylglucosamine 2-epimerase (non-hydrolysing): A7E77_13235.
2) UDP-N-acetyl-D-mannosamine => UDP-N-acetyl-D-mannosaminouronate. UDP-N-acetyl-D-mannosamine + 2 NAD+ + H2O <=> UDP-N-acetyl-D-mannosaminouronate + 2 NADH + 2 H+ (R03317, EC 1.1.1.336). Catalysed by UDP-N-acetyl-D-mannosaminuronic acid dehydrogenase: A7E77_13230.

[Reaction sequence 6 (genes listed for only part of it)]
1) 1,6-Anhydro-N-acetyl-beta-muramate => N-Acetylmuramic acid 6-phosphate. ATP + 1,6-Anhydro-N-acetyl-beta-muramate + H2O <=> ADP + N-Acetylmuramic acid 6-phosphate (R12755, EC 2.7.1.170). Catalysed by anhydro-N-acetylmuramic acid kinase: A7E77_00950.
2) N-Acetylmuramic acid 6-phosphate => N-Acetylmuramate. Reaction R11785. No gene is listed for this step.
3) N-Acetylmuramate => N-Acetylmuramic acid alpha-1-phosphate. N-Acetylmuramate + ATP <=> N-Acetylmuramic acid alpha-1-phosphate + ADP (R11024, EC 2.7.1.221). Catalysed by N-acetylmuramate 1-kinase: A7E77_14290.
4) N-Acetylmuramic acid alpha-1-phosphate => UDP-N-acetylmuramate. N-Acetylmuramic acid alpha-1-phosphate + UTP <=> UDP-N-acetylmuramate + Diphosphate (R11025, EC 2.7.7.99). Catalysed by N-acetyl-alpha-D-muramate 1-phosphate uridylyltransferase: A7E77_14295.

[Further reactions]
UDP-glucose <=> UDP-alpha-D-galactose (R00291, EC 5.1.3.2). Catalysed by UDP-glucose 4-epimerase: A7E77_08730.
D-Glucose 1-phosphate => ADP-glucose. ATP + D-Glucose 1-phosphate <=> Diphosphate + ADP-glucose (R00948, EC 2.7.7.27). Catalysed by glucose-1-phosphate adenylyltransferase: A7E77_14625.
alpha-D-Glucose 6-phosphate <=> D-Fructose 6-phosphate (R13199, EC 5.3.1.9). Catalysed by glucose-6-phosphate isomerase: A7E77_10485.
N-Acetyl-D-glucosamine => N-Acetyl-alpha-D-glucosamine 1-phosphate. N-Acetyl-D-glucosamine + ATP <=> N-Acetyl-alpha-D-glucosamine 1-phosphate + ADP (R08968, EC 2.7.1.162, 2.7.1.-). Catalysed by N-acetylmuramate 1-kinase: A7E77_14290.
D-Fructose => D-Fructose 6-phosphate. ATP + D-Fructose <=> ADP + D-Fructose 6-phosphate (R00760, EC 2.7.1.4). Catalysed by fructokinase: A7E77_02865.

This pathway is Biosynthesis of nucleotide sugars - Sphingomonas sp. NIC1.
KEGG pathway snj01250
Class: Pathway map

[Modules complete in this genome]
UDP-Glc biosynthesis, Glc => UDP-Glc (M00549)
UDP-GlcNAc biosynthesis, prokaryotes, Fru-6P => UDP-GlcNAc (M00909)
UDP-MurNAc biosynthesis, Fru-6P => UDP-MurNAc (M00995)
UDP-GlcA/GalA biosynthesis, UDP-Glc => UDP-GlcA => UDP-GalA (M00999)
UDP-ManNAcA biosynthesis, UDP-GlcNAc => UDP-ManNAcA (M01014)
GDP-Man biosynthesis, Fru-6P => GDP-Man (M01000)
